AGORA2 Lactobacillus crispatus ST1: Nucleotide interconversion
Organism: Lactobacillus crispatus ST1
63 reactions and 50 genes.
Reactions are grouped by the subsystem they have in other AGORA2 strains.

1. 2,3-Cyclic UMP 3-nucleotidohydrolase (23PDE2), EC 3.1.4.16
   2,3-cyclic UMP(1-) + Water → 3-UMP(2-) + proton  (cytoplasm)
   Genes: LCRIS_RS05115 or WP_013085830.1
   MetaNetX MNXR34

2. 2,3-Cyclic CMP 3-nucleotidohydrolase (23PDE4), EC 3.1.4.16
   2,3-Cyclic CMP + Water → 3-cmp + proton  (cytoplasm)
   Genes: WP_013085830.1 or LCRIS_RS05115
   MetaNetX MNXR35

3. 2,3-Cyclic AMP 3-nucleotidohydrolase (23PDE7), EC 3.1.4.16
   2,3-Cyclic AMP + Water → 3-AMP(2-) + proton  (cytoplasm)
   Genes: LCRIS_RS05115 or WP_013085830.1
   MetaNetX MNXR36

4. 2,3-Cyclic GMP 3-nucleotidohydrolase (23PDE9), EC 3.1.4.16
   2,3-Cyclic GMP + Water → 3-GMP + proton  (cytoplasm)
   Genes: WP_013085830.1 or LCRIS_RS05115
   MetaNetX MNXR37

5. Adenylate Kinase (ADK1), EC 2.7.4.3
   AMP + ATP ⇌ 2 ADP  (cytoplasm)
   Genes: 748671.3.311_17.peg
   Rhea 12976; KEGG R00127; MetaNetX MNXR95450

6. adenylate kinase (dTTP) (ADK10)
   AMP + dTTP ⇌ ADP + dTDP  (cytoplasm)
   Genes: 748671.3.311_17.peg

7. adenylate kinase (Inorganic triphosphate) (ADK2), EC 2.7.4.3
   AMP + triphosphate(5-) ⇌ ADP + Diphosphate  (cytoplasm)
   Genes: WP_013085816.1 or LCRIS_RS01615
   MetaNetX MNXR480

8. Adentylate Kinase (GTP) (ADK3), EC 2.7.4.10, 2.7.4.4
   AMP + GTP ⇌ ADP + GDP  (cytoplasm)
   Genes: 748671.3.311_17.peg
   MetaNetX MNXR95452

9. Adenylate Cyclase (ADNCYC), EC 4.6.1.1
   ATP → 3,5-cyclic AMP(1-) + Diphosphate  (cytoplasm)
   Genes: LCRIS_RS03435 or E6A57_RS03345 [WP_013086040.1] or LCRIS_RS03435 or E6A57_RS03345 [WP_013086040.1]
   Rhea 15392; KEGG R00089; MetaNetX MNXR95444

10. 3, 5-Cyclic-Nucleotide Phosphodiesterase (PDE1), EC 3.1.4.17, 3.1.4.53
   3,5-cyclic AMP(1-) + Water → AMP + proton  (cytoplasm)
   Genes: WP_005722382.1
   Rhea 25280; KEGG R00191; MetaNetX MNXR95886

11. ADPribose Diphosphatase (ADPRDP), EC 3.6.1.13
   ADPribose + Water → AMP + 2 proton + alpha-D-Ribose 5-phosphate  (cytoplasm)
   Genes: LCRIS_RS04320 or LCRIS_RS04810 or WP_013086240.1 or E6A57_RS04310 [WP_005724551.1]
   MetaNetX MNXR95480

12. 3, 5-Bisphosphate Nucleotidase (BPNT), EC 3.1.3.7, 3.1.3.97
   Water + adenosine 3,5-bismonophosphate(4-) → AMP + hydrogenphosphate  (cytoplasm)
   Rhea 10043; KEGG R00188; MetaNetX MNXR96321

13. 3,5-Cyclic-nucleotide 5-nucleotidohydrolase (CNNH)
   3,5-Cyclic nucleotide + Water ⇌ Nucleoside 5-phosphate  (cytoplasm)
   Genes: WP_005722382.1

14. CTP Synthase (NH3) (CTPS1), EC 6.3.4.2
   ATP + Ammonium + UTP → ADP + CTP + 2 proton + hydrogenphosphate  (cytoplasm)
   Genes: LCRIS_RS01165
   Rhea 16600; KEGG R00571; MetaNetX MNXR96944

15. adenylate kinase (CTP) (ADK5)
   AMP + CTP ⇌ ADP + CDP  (cytoplasm)
   Genes: 748671.3.311_17.peg

16. Cytidylate Kinase (CMP) (CYTK1), EC 2.7.4.14, 2.7.4.25
   ATP + CMP ⇌ ADP + CDP  (cytoplasm)
   Genes: cmk [WP_005729574.1] or LCRIS_RS05180
   Rhea 11603; KEGG R00512; MetaNetX MNXR97047

17. Ribonucleoside-Diphosphate Reductase (CDP) (RNDR3), EC 1.17.4.1
   CDP + Reduced thioredoxin → dCDP + Water + Oxidized thioredoxin  (cytoplasm)
   Genes: LCRIS_RS08840 and unknown gene and LCRIS_RS08835
   KEGG R02024; MetaNetX MNXR104064

18. adenylate kinase (dCTP) (ADK8)
   AMP + dCTP ⇌ ADP + dCDP  (cytoplasm)
   Genes: 748671.3.311_17.peg

19. Cytidylate Kinase (dCMP) (CYTK2), EC 2.7.4.13, 2.7.4.14, 2.7.4.25
   ATP + dCMP ⇌ ADP + dCDP  (cytoplasm)
   Genes: LCRIS_RS05180 or cmk [WP_005729574.1]
   Rhea 25097; KEGG R01665; MetaNetX MNXR97053

20. ribonucleoside-triphosphate reductase (CTP) (RNTR3), EC 1.17.4.2
   CTP + Reduced thioredoxin → dCTP + Water + Oxidized thioredoxin  (cytoplasm)
   Genes: LCRIS_RS00780
   KEGG R02022; MetaNetX MNXR104076

21. ATPcytidine 5-Phosphotransferase (CYTDK1), EC 2.7.1.213, 2.7.1.48
   ATP + Cytidine → ADP + CMP + proton  (cytoplasm)
   Genes: LCRIS_RS03075 or udk [WP_013085991.1]
   Rhea 24677; KEGG R00513; MetaNetX MNXR97041

22. cytidine kinase (GTP) (CYTDK2), EC 2.7.1.213, 2.7.1.48
   Cytidine + GTP → CMP + GDP + proton  (cytoplasm)
   Genes: udk [WP_013085991.1] or LCRIS_RS03075
   Rhea 28165; KEGG R00517; MetaNetX MNXR97042

23. ITPcytidine 5-phosphotransferase (CYTDK3), EC 2.7.4.14
   Cytidine + ITP(3-) → CMP + proton + IDP(3-)  (cytoplasm)
   Genes: cmk [WP_005729574.1] or LCRIS_RS05180
   MetaNetX MNXR73711

24. UTPcytidine 5-phosphotransferase (CYTDK4), EC 2.7.1.48
   Cytidine + UTP → CMP + proton + UDP  (cytoplasm)
   Genes: LCRIS_RS03075 or udk [WP_013085991.1]
   MetaNetX MNXR73672

25. Deoxyuridine Kinase (ATP:Deoxyuridine) (DURIK1), EC 2.7.1.145, 2.7.1.21
   ATP + Deoxyuridine → ADP + dUMP + proton  (cytoplasm)
   Genes: E6A57_RS03865 [WP_005718762.1] or LCRIS_RS03945
   Rhea 28209; KEGG R02099; MetaNetX MNXR97817

26. Thymidylate Synthase (TMDS), EC 2.1.1.45
   dUMP + 5,10-Methylenetetrahydrofolate → 7,8-Dihydrofolate + dTMP  (cytoplasm)
   Genes: 748671.3.930_20.peg
   KEGG R02101; MetaNetX MNXR104889

27. DTMP Kinase (DTMPK), EC 2.7.4.12, 2.7.4.13, 2.7.4.9
   ATP + dTMP → ADP + dTDP  (cytoplasm)
   Genes: LCRIS_RS01915 or tmk [WP_005728616.1]
   Rhea 13520; KEGG R02094; MetaNetX MNXR97804

28. ATP:dUMP Phosphotransferase (URIDK3), EC 3.2.1.18
   ATP + dUMP ⇌ ADP + dUDP  (cytoplasm)
   Genes: WP_013086536.1 or LCRIS_RS06655 or WP_013086898.1 or LCRIS_RS08810 or tmk [WP_005728616.1]
   MetaNetX MNXR70065

29. adenylate kinase (dUTP) (ADK11)
   AMP + dUTP ⇌ ADP + dUDP  (cytoplasm)
   Genes: 748671.3.311_17.peg

30. Inosine hydrolase (INSH), EC 3.2.2.8
   Water + Inosine → Hypoxanthine + D-ribose  (cytoplasm)
   Genes: LCRIS_RS03150 or LCRIS_RS04545 or E6A57_RS03040 [WP_013086003.1] or WP_013086690.1
   MetaNetX MNXR69281

31. ATP:nucleoside-phosphate phosphotransferase (NPPH)
   ATP + Nucleoside phosphate ⇌ ADP + Nucleoside diphosphate  (cytoplasm)
   Genes: WP_013086898.1 or WP_013086536.1 or LCRIS_RS06655 or LCRIS_RS08810

32. NTP phosphohydrolase (NTPPH)
   Water + Nucleoside triphosphate ⇌ proton + Nucleoside diphosphate + hydrogenphosphate  (cytoplasm)
   Genes: WP_013085881.1

33. 5-Nucleotidase (AMP) (NTD7), EC 3.1.3.5
   AMP + Water → Adenosine + hydrogenphosphate  (cytoplasm)
   Genes: LCRIS_RS04085 or LCRIS_RS01445 or LCRIS_RS08565
   Rhea 29378; KEGG R00183; MetaNetX MNXR102037

34. Adenosine Kinase (ADNK1), EC 2.7.1.20, 2.7.1.74
   Adenosine + ATP → ADP + AMP + proton  (cytoplasm)
   Genes: LCRIS_RS07615 or WP_013086689.1
   Rhea 20827; KEGG R00185; MetaNetX MNXR95456

35. 3, 5-Cyclic-Nucleotide Phosphodiesterase (PDE4), EC 3.1.4.17, 3.1.4.35
   3,5-cyclic GMP(1-) + Water → GMP + proton  (cytoplasm)
   Genes: WP_005722382.1
   Rhea 16960; KEGG R01234; MetaNetX MNXR100078

36. Guanylate Kinase (GMP:ATP) (GK1), EC 2.7.4.8
   ATP + GMP ⇌ ADP + GDP  (cytoplasm)
   Genes: LCRIS_RS08810 or WP_013086898.1 or LCRIS_RS06655 or WP_013086536.1 or LCRIS_RS08810 or WP_013086898.1 or LCRIS_RS06655 or WP_013086536.1
   Rhea 20783; KEGG R00332; MetaNetX MNXR100144

37. guanylate kinase (GMPdATP) (GK2), EC 2.7.4.8
   dATP + GMP ⇌ dADP + GDP  (cytoplasm)
   Genes: LCRIS_RS08810 or WP_013086898.1 or WP_013086536.1 or LCRIS_RS06655
   MetaNetX MNXR69139

38. adenylate kinase (dATP) (ADK7)
   AMP + dATP ⇌ ADP + dADP  (cytoplasm)
   Genes: 748671.3.311_17.peg

39. ATP:AMP Phosphotransferase Ec:2.7.4.11 (r0345)
   ATP + dAMP(2-) ⇌ ADP + dADP  (cytoplasm)
   Genes: WP_013085816.1 or LCRIS_RS01615
   MetaNetX MNXR68634

40. GMP Reductase (GMPR), EC 1.7.1.7
   GMP + 2 proton + Nicotinamide adenine dinucleotide phosphate - reduced → IMP + Nicotinamide adenine dinucleotide phosphate + Ammonium  (cytoplasm)
   Genes: 748671.3.1895.peg
   Rhea 17188; KEGG R01134; MetaNetX MNXR100382

41. Adenylosuccinate Synthase (ADSS), EC 6.3.4.4
   L-aspartate + GTP + IMP → N6-(1,2-Dicarboxyethyl)-AMP + GDP + 2 proton + hydrogenphosphate  (cytoplasm)
   Genes: 748671.3.1894.peg
   Rhea 15756; KEGG R01135; MetaNetX MNXR95495

42. IMP Dehydrogenase (IMPD), EC 1.1.1.205
   Water + IMP + Nicotinamide adenine dinucleotide → proton + Nicotinamide adenine dinucleotide - reduced + Xanthosine 5-phosphate  (cytoplasm)
   Genes: 748671.3.232_19.peg or 748671.3.556_19.peg
   Rhea 11711; KEGG R01130; MetaNetX MNXR100830

43. GMP Synthase (GMPS2), EC 6.3.5.2
   ATP + L-glutamine + Water + Xanthosine 5-phosphate → AMP + L-glutamate + GMP + 2 proton + Diphosphate  (cytoplasm)
   Genes: 748671.3.193_17.peg
   Rhea 11683; KEGG R01231; MetaNetX MNXR100384

44. 5-Nucleotidase (GMP) (NTD9), EC 3.1.3.5
   GMP + Water → Guanosine + hydrogenphosphate  (cytoplasm)
   Genes: LCRIS_RS08565 or LCRIS_RS04085 or LCRIS_RS01445
   Rhea 27717; KEGG R01227; MetaNetX MNXR100381

45. Guanosine ribohydrolase (GNNUC), EC 3.2.2.1
   Guanosine + Water → Guanine + D-ribose  (cytoplasm)
   Genes: LCRIS_RS04545 or LCRIS_RS03150 or E6A57_RS03040 [WP_013086003.1]
   MetaNetX MNXR69180

46. 5-Nucleotidase (XMP) (NTD10), EC 3.1.3.5
   Water + Xanthosine 5-phosphate → hydrogenphosphate + xanthosine  (cytoplasm)
   Genes: LCRIS_RS08565 or LCRIS_RS01445 or LCRIS_RS04085
   Rhea 28533; KEGG R02719; MetaNetX MNXR102029

47. Xanthosine hydrolase (XTSNH), EC 3.2.2.8
   Water + xanthosine → D-ribose + Xanthine  (cytoplasm)
   Genes: LCRIS_RS04545 or LCRIS_RS03150 or E6A57_RS03040 [WP_013086003.1]
   MetaNetX MNXR70077

48. Ribonucleoside-Diphosphate Reductase (ADP) (RNDR1), EC 1.17.4.1
   ADP + Reduced thioredoxin → dADP + Water + Oxidized thioredoxin  (cytoplasm)
   Genes: LCRIS_RS08840 and unknown gene and LCRIS_RS08835
   KEGG R02017; MetaNetX MNXR104060

49. Ribonucleoside-Diphosphate Reductase (GDP) (RNDR2), EC 1.17.4.1
   GDP + Reduced thioredoxin → dGDP + Water + Oxidized thioredoxin  (cytoplasm)
   Genes: LCRIS_RS08840 and LCRIS_RS08835 and unknown gene
   KEGG R02019; MetaNetX MNXR104062

50. adenylate kinase (dGTP) (ADK9)
   AMP + dGTP ⇌ ADP + dGDP  (cytoplasm)
   Genes: 748671.3.311_17.peg

51. Deoxyguanylate Kinase (dGMP:ATP) (DGK1), EC 2.7.4.12, 2.7.4.13, 2.7.4.8
   ATP + dGMP ⇌ ADP + dGDP  (cytoplasm)
   Genes: LCRIS_RS08810 or WP_013086898.1 or WP_013086536.1 or LCRIS_RS06655 or LCRIS_RS08810 or WP_013086898.1 or LCRIS_RS06655 or WP_013086536.1
   Rhea 12700; KEGG R02090; MetaNetX MNXR97320

52. Ribonucleoside-Diphosphate Reductase (UDP) (RNDR4), EC 1.17.4.1
   Reduced thioredoxin + UDP → dUDP + Water + Oxidized thioredoxin  (cytoplasm)
   Genes: LCRIS_RS08840 and unknown gene and LCRIS_RS08835
   KEGG R02018; MetaNetX MNXR104066

53. ribonucleoside-triphosphate reductase (ATP) (RNTR1), EC 1.17.4.2
   ATP + Reduced thioredoxin → dATP + Water + Oxidized thioredoxin  (cytoplasm)
   Genes: LCRIS_RS00780
   KEGG R02014; MetaNetX MNXR104070

54. ribonucleoside-triphosphate reductase (GTP) (RNTR2), EC 1.17.4.2
   GTP + Reduced thioredoxin → dGTP + Water + Oxidized thioredoxin  (cytoplasm)
   Genes: LCRIS_RS00780
   KEGG R02020; MetaNetX MNXR104073

55. ribonucleoside-triphosphate reductase (UTP) (RNTR4), EC 1.17.4.2
   Reduced thioredoxin + UTP → dUTP + Water + Oxidized thioredoxin  (cytoplasm)
   Genes: LCRIS_RS00780
   KEGG R02023; MetaNetX MNXR104079

56. Thymidine Kinase (ATP:Thymidine) (TMDK1), EC 2.7.1.145, 2.7.1.21
   ATP + Thymidine → ADP + dTMP + proton  (cytoplasm)
   Genes: LCRIS_RS03945 or E6A57_RS03865 [WP_005718762.1]
   KEGG R01567; MetaNetX MNXR104885

57. UMP Kinase (UMPK), EC 2.7.4.14, 2.7.4.22, 2.7.4.4
   ATP + UMP ⇌ ADP + UDP  (cytoplasm)
   Genes: LCRIS_RS01615 or WP_013085816.1 or LCRIS_RS08810 or WP_013086898.1 or WP_013086536.1 or LCRIS_RS06655
   KEGG R00158; MetaNetX MNXR105118

58. Uridine triphosphate:AMP phosphotransferase (UTPATPT), EC 2.7.4.10
   AMP + UTP ⇌ ADP + UDP  (cytoplasm)
   Genes: 748671.3.311_17.peg
   MetaNetX MNXR73615

59. Deoxyadenosine Deaminase (DADA), EC 3.5.4.4
   2-deoxyadenosine + Water + proton → Deoxyinosine + Ammonium  (cytoplasm)
   Genes: WP_013086671.1 or LCRIS_RS07520
   Rhea 28193; KEGG R02556; MetaNetX MNXR97076

60. Deoxyadenosine Kinase (DADNK), EC 2.7.1.145, 2.7.1.74, 2.7.1.76
   ATP + 2-deoxyadenosine → ADP + dAMP(2-) + proton  (cytoplasm)
   Genes: (WP_013087073.1 or LCRIS_RS09900 or E6A57_RS09805 [WP_005721875.1] or LCRIS_RS09895) and (LCRIS_RS09900 or LCRIS_RS09895)
   Rhea 23455; KEGG R02089; MetaNetX MNXR97079

61. 5-Nucleotidase (dAMP) (NTD6), EC 3.1.3.5, 3.1.3.89
   dAMP(2-) + Water → 2-deoxyadenosine + hydrogenphosphate  (cytoplasm)
   Genes: LCRIS_RS01445 or LCRIS_RS04085 or LCRIS_RS08565
   Rhea 29374; KEGG R02088; MetaNetX MNXR102036

62. 5-Nucleotidase (dGMP) (NTD8), EC 3.1.3.5, 3.1.3.89
   dGMP + Water → Deoxyguanosine + hydrogenphosphate  (cytoplasm)
   Genes: LCRIS_RS01445 or LCRIS_RS04085 or LCRIS_RS08565
   Rhea 29382; KEGG R01968; MetaNetX MNXR102038

63. ATP:Deoxyguanosine 5-Phosphotransferase (r0456), EC 2.7.1.113
   ATP + Deoxyguanosine → ADP + dGMP + proton  (cytoplasm)
   Genes: ((E6A57_RS09805 [WP_005721875.1] or LCRIS_RS09900 or LCRIS_RS09895 or WP_013087073.1) and (LCRIS_RS09900 or LCRIS_RS09895)) or LCRIS_RS09895 or LCRIS_RS09900
   MetaNetX MNXR1527

Genes: LCRIS_RS05115, WP_013085830.1, 748671.3.311_17.peg, WP_013085816.1, LCRIS_RS01615, LCRIS_RS03435, E6A57_RS03345, LCRIS_RS07615, WP_013086689.1, LCRIS_RS04320, LCRIS_RS04810, WP_013086240.1, E6A57_RS04310, 748671.3.1894.peg, WP_005722382.1, LCRIS_RS01165, LCRIS_RS03075, udk, cmk, LCRIS_RS05180, WP_013086671.1, LCRIS_RS07520, WP_013087073.1, LCRIS_RS09900, E6A57_RS09805, LCRIS_RS09895, LCRIS_RS08810, WP_013086898.1, WP_013086536.1, LCRIS_RS06655, LCRIS_RS01915, tmk, E6A57_RS03865, LCRIS_RS03945, 748671.3.1895.peg, 748671.3.193_17.peg, LCRIS_RS04545, LCRIS_RS03150, E6A57_RS03040, 748671.3.232_19.peg, 748671.3.556_19.peg, WP_013086690.1, LCRIS_RS08565, LCRIS_RS01445, LCRIS_RS04085, WP_013085881.1, LCRIS_RS08840, LCRIS_RS08835, LCRIS_RS00780, 748671.3.930_20.peg